Francisella tularensis subsp. novicida U112 SEED model (ModelSEED/ProjectNotebooks): Methionine Biosynthesis
Organism: Francisella tularensis subsp. novicida U112
5 reactions and 5 genes.

- NADP + L-Homoserine ⇌ NADPH + H+ + L-Aspartate4-semialdehyde in the cytosol. L-Homoserine:NADP+ oxidoreductase (EC 1.1.1.3), encoded by peg.517.
- ATP + L-Homoserine ⇌ ADP + O-Phospho-L-homoserine in the cytosol. ATP:L-homoserine O-phosphotransferase (EC 2.7.1.39), encoded by peg.518.
- H2O + S-Adenosyl-homocysteine ⇌ Adenine + S-Ribosylhomocysteine in the cytosol. S-Adenosyl-L-homocysteine homocysteinylribohydrolase (EC 3.2.2.9), encoded by peg.487.
- H2O + ATP + L-Methionine → Phosphate + PPi + S-Adenosyl-L-methionine in the cytosol. ATP:L-methione S-adenosyltransferase (EC 2.5.1.6), encoded by peg.1533.
- L-Serine + Homocysteine ⇌ H2O + Cystathionine in the cytosol. L-Serine hydro-lyase (adding homocysteine) (EC 4.2.1.22), encoded by peg.1283.

Genes: peg.517, peg.518, peg.487, peg.1533, peg.1283